# Biosynthesis of amino acids - Yersinia pestis Shasta
KEGG pathway ypv01230
Organism: Yersinia pestis Shasta (Prokaryotes > Bacteria > Enterobacteria > Yersinia)
Derived from the reference map by orthology, which does not show that the pathway is active here.
Class: Pathway map

This map presents a modular architecture of the biosynthesis pathways of twenty amino acids, which may be viewed as consisting of the core part and its extensions. The core part is the KEGG module for conversion of three-carbon compounds from glyceraldehyde-3P to pyruvate, together with the pathways around serine and glycine. This KEGG module is the most conserved one in the KEGG MODULE database and is found in almost all the completely sequenced genomes. The extensions are the pathways containing the reaction modules RM001, RM033, RM032, and RM002 for biosynthesis of branched-chain amino acids (left) and basic amino acids (bottom), and the pathways for biosynthesis of histidine and aromatic amino acids (top right). It is interesting to note that the so-called essential amino acids that cannot be synthesized in human and other organisms generally appear in these extensions. Furthermore, the bottom extension of basic amino acids appears to be most divergent containing multiple pathways for lysine biosynthesis and multiple gene sets for arginine biosynthesis.

## Valine/isoleucine biosynthesis, pyruvate => valine / 2-oxobutanoate => isoleucine (module M00019, complete in this genome)
(1) Pyruvate => (S)-2-Acetolactate. (S)-2-Acetolactate + CO2 <=> 2 Pyruvate (R00226, EC 2.2.1.6). Catalysed by acetolactate synthase I/II/III large subunit: ilvB (BZ15_1232), ilvB (BZ15_3032), ilvB (BZ15_3811); acetolactate synthase I/III small subunit: ilvN (BZ15_1231), ilvN (BZ15_3031); acetolactate synthase II small subunit: ilvM (BZ15_3812).
(2) (S)-2-Acetolactate <=> 3-Hydroxy-3-methyl-2-oxobutanoic acid (R05071, EC 1.1.1.86). Catalysed by ketol-acid reductoisomerase: ilvC (BZ15_3823).
(3) 3-Hydroxy-3-methyl-2-oxobutanoic acid => (R)-2,3-Dihydroxy-3-methylbutanoate. (R)-2,3-Dihydroxy-3-methylbutanoate + NADP+ <=> 3-Hydroxy-3-methyl-2-oxobutanoic acid + NADPH + H+ (R04440, EC 1.1.1.86). Catalysed by ketol-acid reductoisomerase: ilvC.
* Alternative to steps 2-3: (S)-2-Acetolactate => (R)-2,3-Dihydroxy-3-methylbutanoate. (R)-2,3-Dihydroxy-3-methylbutanoate + NADP+ <=> (S)-2-Acetolactate + NADPH + H+ (R04439, EC 1.1.1.86). Catalysed by ketol-acid reductoisomerase: ilvC.
(4) (R)-2,3-Dihydroxy-3-methylbutanoate => 3-Methyl-2-oxobutanoic acid. (R)-2,3-Dihydroxy-3-methylbutanoate <=> 3-Methyl-2-oxobutanoic acid + H2O (R04441, EC 4.2.1.9). Catalysed by dihydroxy-acid dehydratase: ilvD (BZ15_3814).
(5) 3-Methyl-2-oxobutanoic acid <=> L-Valine. L-Valine + 2-Oxoglutarate <=> 3-Methyl-2-oxobutanoic acid + L-Glutamate (R01214, EC 2.6.1.42). Catalysed by branched-chain amino acid aminotransferase: ilvE (BZ15_3813).
(6) New starting compound: 2-Oxobutanoate => (S)-2-Aceto-2-hydroxybutanoate. Pyruvate + 2-Oxobutanoate <=> (S)-2-Aceto-2-hydroxybutanoate + CO2 (R08648, EC 2.2.1.6). Catalysed by acetolactate synthase I/II/III large subunit: ilvB; acetolactate synthase I/III small subunit: ilvN; acetolactate synthase II small subunit: ilvM.
(7) (S)-2-Aceto-2-hydroxybutanoate <=> (R)-3-Hydroxy-3-methyl-2-oxopentanoate (R05069, EC 1.1.1.86). Catalysed by ketol-acid reductoisomerase: ilvC.
(8) (R)-3-Hydroxy-3-methyl-2-oxopentanoate => (R)-2,3-Dihydroxy-3-methylpentanoate. (R)-2,3-Dihydroxy-3-methylpentanoate + NADP+ <=> (R)-3-Hydroxy-3-methyl-2-oxopentanoate + NADPH + H+ (R05068, EC 1.1.1.86). Catalysed by ketol-acid reductoisomerase: ilvC.
(9) (R)-2,3-Dihydroxy-3-methylpentanoate => (S)-3-Methyl-2-oxopentanoic acid. (R)-2,3-Dihydroxy-3-methylpentanoate <=> (S)-3-Methyl-2-oxopentanoic acid + H2O (R05070, EC 4.2.1.9). Catalysed by dihydroxy-acid dehydratase: ilvD.
(10) (S)-3-Methyl-2-oxopentanoic acid <=> L-Isoleucine. L-Isoleucine + 2-Oxoglutarate <=> (S)-3-Methyl-2-oxopentanoic acid + L-Glutamate (R02199, EC 2.6.1.42). Catalysed by branched-chain amino acid aminotransferase: ilvE.

## Lysine biosynthesis, succinyl-DAP pathway, aspartate => lysine (module M00016, complete in this genome)
(1) L-Aspartate => 4-Phospho-L-aspartate. ATP + L-Aspartate <=> ADP + 4-Phospho-L-aspartate (R00480, EC 2.7.2.4). Catalysed by aspartate kinase: BZ15_4017; bifunctional aspartokinase / homoserine dehydrogenase 1: BZ15_3111; bifunctional aspartokinase / homoserine dehydrogenase 2: BZ15_3452.
(2) 4-Phospho-L-aspartate => L-Aspartate 4-semialdehyde. L-Aspartate 4-semialdehyde + Orthophosphate + NADP+ <=> 4-Phospho-L-aspartate + NADPH + H+ (R02291, EC 1.2.1.11). Catalysed by aspartate-semialdehyde dehydrogenase: asd (BZ15_3756).
(3) L-Aspartate 4-semialdehyde => (2S,4S)-4-Hydroxy-2,3,4,5-tetrahydrodipicolinate. L-Aspartate 4-semialdehyde + Pyruvate <=> (2S,4S)-4-Hydroxy-2,3,4,5-tetrahydrodipicolinate + H2O (R10147, EC 4.3.3.7). Catalysed by 4-hydroxy-tetrahydrodipicolinate synthase: dapA (BZ15_466).
(4) (2S,4S)-4-Hydroxy-2,3,4,5-tetrahydrodipicolinate => 2,3,4,5-Tetrahydrodipicolinate. 2,3,4,5-Tetrahydrodipicolinate + NAD+ + H2O <=> (2S,4S)-4-Hydroxy-2,3,4,5-tetrahydrodipicolinate + NADH + H+ (R04198, EC 1.17.1.8). Catalysed by 4-hydroxy-tetrahydrodipicolinate reductase: dapB (BZ15_3090). Alternatively: 2,3,4,5-Tetrahydrodipicolinate + NADP+ + H2O <=> (2S,4S)-4-Hydroxy-2,3,4,5-tetrahydrodipicolinate + NADPH + H+ (R04199, EC 1.17.1.8). Catalysed by 4-hydroxy-tetrahydrodipicolinate reductase: dapB.
(5) 2,3,4,5-Tetrahydrodipicolinate => N-Succinyl-2-L-amino-6-oxoheptanedioate. Succinyl-CoA + 2,3,4,5-Tetrahydrodipicolinate + H2O <=> CoA + N-Succinyl-2-L-amino-6-oxoheptanedioate (R04365, EC 2.3.1.117). Catalysed by 2,3,4,5-tetrahydropyridine-2,6-dicarboxylate N-succinyltransferase: dapD (BZ15_2529).
(6) N-Succinyl-2-L-amino-6-oxoheptanedioate => N-Succinyl-LL-2,6-diaminoheptanedioate. N-Succinyl-LL-2,6-diaminoheptanedioate + 2-Oxoglutarate <=> N-Succinyl-2-L-amino-6-oxoheptanedioate + L-Glutamate (R04475, EC 2.6.1.17). Catalysed by acetylornithine/N-succinyldiaminopimelate aminotransferase: astC (BZ15_3398).
(7) N-Succinyl-LL-2,6-diaminoheptanedioate => LL-2,6-Diaminoheptanedioate. N-Succinyl-LL-2,6-diaminoheptanedioate + H2O <=> Succinate + LL-2,6-Diaminoheptanedioate (R02734, EC 3.5.1.18). Catalysed by succinyl-diaminopimelate desuccinylase: dapE (BZ15_475).
(8) LL-2,6-Diaminoheptanedioate <=> meso-2,6-Diaminoheptanedioate (R02735, EC 5.1.1.7). Catalysed by diaminopimelate epimerase: dapF (BZ15_3868).
(9) meso-2,6-Diaminoheptanedioate => L-Lysine. meso-2,6-Diaminoheptanedioate <=> L-Lysine + CO2 (R00451, EC 4.1.1.20). Catalysed by diaminopimelate decarboxylase: lysA (BZ15_2779).

## Methionine biosynthesis, aspartate => homoserine => methionine (module M00017, complete in this genome)
(1) L-Aspartate => 4-Phospho-L-aspartate. Reaction R00480 (BZ15_4017, BZ15_3111, BZ15_3452), as in step 1 of module M00016.
(2) 4-Phospho-L-aspartate => L-Aspartate 4-semialdehyde. Reaction R02291 (asd), as in step 2 of module M00016.
(3) L-Aspartate 4-semialdehyde => L-Homoserine. L-Homoserine + NAD+ <=> L-Aspartate 4-semialdehyde + NADH + H+ (R01773, EC 1.1.1.3). Catalysed by bifunctional aspartokinase / homoserine dehydrogenase 1: BZ15_3111; bifunctional aspartokinase / homoserine dehydrogenase 2: BZ15_3452. Alternatively: L-Homoserine + NADP+ <=> L-Aspartate 4-semialdehyde + NADPH + H+ (R01775, EC 1.1.1.3). Catalysed by bifunctional aspartokinase / homoserine dehydrogenase 1: BZ15_3111; bifunctional aspartokinase / homoserine dehydrogenase 2: BZ15_3452.
(4) L-Homoserine => O-Succinyl-L-homoserine. Succinyl-CoA + L-Homoserine <=> CoA + O-Succinyl-L-homoserine (R01777, EC 2.3.1.46). Catalysed by homoserine O-succinyltransferase/O-acetyltransferase: metA (BZ15_4008).
(5) O-Succinyl-L-homoserine => L-Cystathionine. O-Succinyl-L-homoserine + L-Cysteine <=> L-Cystathionine + Succinate (R03260, EC 2.5.1.48). Catalysed by cystathionine gamma-synthase: metB (BZ15_3454).
(6) From the product of step 3: L-Homoserine => O-Phospho-L-homoserine. ATP + L-Homoserine <=> ADP + O-Phospho-L-homoserine (R01771, EC 2.7.1.39). Catalysed by homoserine kinase: thrB (BZ15_3110).
(7) O-Phospho-L-homoserine => L-Cystathionine. Reaction R13363. No gene is listed for this step.
(8) L-Cystathionine => L-Homocysteine. L-Cystathionine + H2O <=> L-Homocysteine + Ammonia + Pyruvate (R01286, EC 4.4.1.13). Catalysed by cysteine-S-conjugate beta-lyase: metC (BZ15_2895), metC (BZ15_3291); cysteine-S-conjugate beta-lyase: BZ15_520.
(9) L-Homocysteine => L-Methionine. 5-Methyltetrahydrofolate + L-Homocysteine <=> Tetrahydrofolate + L-Methionine (R00946, EC 2.1.1.13). Catalysed by 5-methyltetrahydrofolate--homocysteine methyltransferase: metH (BZ15_4014). Alternatively: 5-Methyltetrahydropteroyltri-L-glutamate + L-Homocysteine <=> Tetrahydropteroyltri-L-glutamate + L-Methionine (R04405, EC 2.1.1.14). Catalysed by 5-methyltetrahydropteroyltriglutamate--homocysteine methyltransferase: metE (BZ15_3928).

## Histidine biosynthesis, PRPP => histidine (module M00026, complete in this genome)
(1) 5-Phospho-alpha-D-ribose 1-diphosphate => 1-(5-Phospho-D-ribosyl)-ATP. 1-(5-Phospho-D-ribosyl)-ATP + Diphosphate <=> ATP + 5-Phospho-alpha-D-ribose 1-diphosphate (R01071, EC 2.4.2.17). Catalysed by ATP phosphoribosyltransferase: hisG (BZ15_2003).
(2) 1-(5-Phospho-D-ribosyl)-ATP => Phosphoribosyl-AMP. 1-(5-Phospho-D-ribosyl)-ATP + H2O <=> Phosphoribosyl-AMP + Diphosphate (R04035, EC 3.6.1.31). Catalysed by phosphoribosyl-AMP cyclohydrolase / phosphoribosyl-ATP pyrophosphohydrolase: hisE (BZ15_2010).
(3) Phosphoribosyl-AMP => 5-(5-Phospho-D-ribosylaminoformimino)-1-(5-phosphoribosyl)-imidazole-4-carboxamide. Phosphoribosyl-AMP + H2O <=> 5-(5-Phospho-D-ribosylaminoformimino)-1-(5-phosphoribosyl)-imidazole-4-carboxamide (R04037, EC 3.5.4.19). Catalysed by phosphoribosyl-AMP cyclohydrolase / phosphoribosyl-ATP pyrophosphohydrolase: hisE.
(4) 5-(5-Phospho-D-ribosylaminoformimino)-1-(5-phosphoribosyl)-imidazole-4-carboxamide <=> N-(5'-Phospho-D-1'-ribulosylformimino)-5-amino-1-(5''-phospho-D-ribosyl)-4-imidazolecarboxamide (R04640, EC 5.3.1.16). Catalysed by phosphoribosylformimino-5-aminoimidazole carboxamide ribotide isomerase: hisA (BZ15_2008).
(5) N-(5'-Phospho-D-1'-ribulosylformimino)-5-amino-1-(5''-phospho-D-ribosyl)-4-imidazolecarboxamide => D-erythro-1-(Imidazol-4-yl)glycerol 3-phosphate. N-(5'-Phospho-D-1'-ribulosylformimino)-5-amino-1-(5''-phospho-D-ribosyl)-4-imidazolecarboxamide + L-Glutamine <=> D-erythro-1-(Imidazol-4-yl)glycerol 3-phosphate + 1-(5'-Phosphoribosyl)-5-amino-4-imidazolecarboxamide + L-Glutamate (R04558, EC 4.3.2.10). Catalysed by imidazole glycerol-phosphate synthase subunit HisF: hisF (BZ15_2009); imidazole glycerol-phosphate synthase subunit HisH: hisH (BZ15_2007).
(6) D-erythro-1-(Imidazol-4-yl)glycerol 3-phosphate => 3-(Imidazol-4-yl)-2-oxopropyl phosphate. D-erythro-1-(Imidazol-4-yl)glycerol 3-phosphate <=> 3-(Imidazol-4-yl)-2-oxopropyl phosphate + H2O (R03457, EC 4.2.1.19). Catalysed by imidazoleglycerol-phosphate dehydratase / histidinol-phosphatase: hisB (BZ15_2006).
(7) 3-(Imidazol-4-yl)-2-oxopropyl phosphate => L-Histidinol phosphate. L-Histidinol phosphate + 2-Oxoglutarate <=> 3-(Imidazol-4-yl)-2-oxopropyl phosphate + L-Glutamate (R03243, EC 2.6.1.9). Catalysed by histidinol-phosphate aminotransferase: hisC (BZ15_2005).
(8) L-Histidinol phosphate => L-Histidinol. L-Histidinol phosphate + H2O <=> L-Histidinol + Orthophosphate (R03013, EC 3.1.3.15). Catalysed by imidazoleglycerol-phosphate dehydratase / histidinol-phosphatase: hisB; histidinol-phosphatase: BZ15_2239.
(9) L-Histidinol => L-Histidinal. L-Histidinol + NAD+ <=> L-Histidinal + NADH + H+ (R03012, EC 1.1.1.23). Catalysed by histidinol dehydrogenase: hisD (BZ15_2004).
(10) L-Histidinal => L-Histidine. L-Histidinal + H2O + NAD+ <=> L-Histidine + NADH + H+ (R01163, EC 1.1.1.23). Catalysed by histidinol dehydrogenase: hisD.

## Shikimate pathway, phosphoenolpyruvate + erythrose-4P => chorismate (module M00022, complete in this genome)
(1) Phosphoenolpyruvate + D-Erythrose 4-phosphate => 2-Dehydro-3-deoxy-D-arabino-heptonate 7-phosphate. Phosphoenolpyruvate + D-Erythrose 4-phosphate + H2O <=> 2-Dehydro-3-deoxy-D-arabino-heptonate 7-phosphate + Orthophosphate (R01826, EC 2.5.1.54). Catalysed by 3-deoxy-7-phosphoheptulonate synthase: BZ15_1114, BZ15_2428, BZ15_243.
(2) 2-Dehydro-3-deoxy-D-arabino-heptonate 7-phosphate => 3-Dehydroquinate. 2-Dehydro-3-deoxy-D-arabino-heptonate 7-phosphate <=> 3-Dehydroquinate + Orthophosphate (R03083, EC 4.2.3.4). Catalysed by 3-dehydroquinate synthase: aroB (BZ15_3416).
(3) 3-Dehydroquinate => 3-Dehydroshikimate. 3-Dehydroquinate <=> 3-Dehydroshikimate + H2O (R03084, EC 4.2.1.10). Catalysed by 3-dehydroquinate dehydratase II: aroQ (BZ15_4104).
(4) 3-Dehydroshikimate => Shikimate. Shikimate + NADP+ <=> 3-Dehydroshikimate + NADPH + H+ (R02413, EC 1.1.1.25). Catalysed by shikimate dehydrogenase: BZ15_1951, aroE (BZ15_3325).
(5) Shikimate => Shikimate 3-phosphate. ATP + Shikimate <=> ADP + Shikimate 3-phosphate (R02412, EC 2.7.1.71). Catalysed by shikimate kinase: aroL (BZ15_317), aroK (BZ15_3417).
(6) Shikimate 3-phosphate => 5-O-(1-Carboxyvinyl)-3-phosphoshikimate. Phosphoenolpyruvate + Shikimate 3-phosphate <=> Orthophosphate + 5-O-(1-Carboxyvinyl)-3-phosphoshikimate (R03460, EC 2.5.1.19). Catalysed by 3-phosphoshikimate 1-carboxyvinyltransferase: aroA (BZ15_2163).
(7) 5-O-(1-Carboxyvinyl)-3-phosphoshikimate => Chorismate. 5-O-(1-Carboxyvinyl)-3-phosphoshikimate <=> Chorismate + Orthophosphate (R01714, EC 4.2.3.5). Catalysed by chorismate synthase: aroC (BZ15_774).

## Tryptophan biosynthesis, chorismate => tryptophan (module M00023, complete in this genome)
(1) Chorismate => Anthranilate. Chorismate + Ammonia <=> Anthranilate + Pyruvate + H2O (R00985, EC 4.1.3.27). Catalysed by anthranilate synthase component I: trpE (BZ15_1331); anthranilate synthase component II: trpG (BZ15_1332). Alternatively: Chorismate + L-Glutamine <=> Anthranilate + Pyruvate + L-Glutamate (R00986, EC 4.1.3.27). Catalysed by anthranilate synthase component I: trpE; anthranilate synthase component II: trpG.
(2) Anthranilate => N-(5-Phospho-D-ribosyl)anthranilate. N-(5-Phospho-D-ribosyl)anthranilate + Diphosphate <=> Anthranilate + 5-Phospho-alpha-D-ribose 1-diphosphate (R01073, EC 2.4.2.18). Catalysed by anthranilate phosphoribosyltransferase: trpD (BZ15_1333).
(3) N-(5-Phospho-D-ribosyl)anthranilate <=> 1-(2-Carboxyphenylamino)-1-deoxy-D-ribulose 5-phosphate (R03509, EC 5.3.1.24). Catalysed by indole-3-glycerol phosphate synthase / phosphoribosylanthranilate isomerase: BZ15_1334.
(4) 1-(2-Carboxyphenylamino)-1-deoxy-D-ribulose 5-phosphate => Indoleglycerol phosphate. 1-(2-Carboxyphenylamino)-1-deoxy-D-ribulose 5-phosphate <=> Indoleglycerol phosphate + CO2 + H2O (R03508, EC 4.1.1.48). Catalysed by indole-3-glycerol phosphate synthase / phosphoribosylanthranilate isomerase: BZ15_1334.
(5) Indoleglycerol phosphate => L-Tryptophan. L-Serine + Indoleglycerol phosphate <=> L-Tryptophan + D-Glyceraldehyde 3-phosphate + H2O (R02722, EC 4.2.1.20). Catalysed by tryptophan synthase alpha chain: trpA (BZ15_1336); tryptophan synthase beta chain: trpB (BZ15_1335).

## Glycolysis, core module involving three-carbon compounds (module M00002, complete in this genome)
(1) Glycerone phosphate <=> D-Glyceraldehyde 3-phosphate. D-Glyceraldehyde 3-phosphate <=> Glycerone phosphate (R01015, EC 5.3.1.1). Catalysed by triosephosphate isomerase (TIM): tpiA (BZ15_3483).
(2) D-Glyceraldehyde 3-phosphate <=> 3-Phospho-D-glyceroyl phosphate. D-Glyceraldehyde 3-phosphate + Orthophosphate + NAD+ <=> 3-Phospho-D-glyceroyl phosphate + NADH + H+ (R01061, EC 1.2.1.12). Catalysed by glyceraldehyde 3-phosphate dehydrogenase (phosphorylating): gap (BZ15_1383).
(3) 3-Phospho-D-glyceroyl phosphate <=> 3-Phospho-D-glycerate. ATP + 3-Phospho-D-glycerate <=> ADP + 3-Phospho-D-glyceroyl phosphate (R01512, EC 2.7.2.3). Catalysed by phosphoglycerate kinase: BZ15_2655.
(4) 3-Phospho-D-glycerate <=> 2-Phospho-D-glycerate. 2-Phospho-D-glycerate <=> 3-Phospho-D-glycerate (R01518, EC 5.4.2.11, 5.4.2.12). Catalysed by 2,3-bisphosphoglycerate-dependent phosphoglycerate mutase: gpmA (BZ15_2425); 2,3-bisphosphoglycerate-independent phosphoglycerate mutase: gpmI (BZ15_3504); 2,3-bisphosphoglycerate-dependent phosphoglycerate mutase: BZ15_3116.
(5) 2-Phospho-D-glycerate <=> Phosphoenolpyruvate. 2-Phospho-D-glycerate <=> Phosphoenolpyruvate + H2O (R00658, EC 4.2.1.11). Catalysed by enolase 1/2/3: eno (BZ15_145).
(6) Phosphoenolpyruvate => Pyruvate. ATP + Pyruvate <=> ADP + Phosphoenolpyruvate (R00200, EC 2.7.1.40). Catalysed by pyruvate kinase: pyk (BZ15_1131), pyk (BZ15_1473).

## Ornithine biosynthesis, glutamate => ornithine (module M00028, complete in this genome)
(1) L-Glutamate => N-Acetyl-L-glutamate. Acetyl-CoA + L-Glutamate <=> CoA + N-Acetyl-L-glutamate (R00259, EC 2.3.1.1). Catalysed by amino-acid N-acetyltransferase: argA (BZ15_2550).
(2) N-Acetyl-L-glutamate => N-Acetyl-L-glutamate 5-phosphate. ATP + N-Acetyl-L-glutamate <=> ADP + N-Acetyl-L-glutamate 5-phosphate (R02649, EC 2.7.2.8). Catalysed by acetylglutamate kinase: argB (BZ15_3780).
(3) N-Acetyl-L-glutamate 5-phosphate => N-Acetyl-L-glutamate 5-semialdehyde. N-Acetyl-L-glutamate 5-semialdehyde + Orthophosphate + NADP+ <=> N-Acetyl-L-glutamate 5-phosphate + NADPH + H+ (R03443, EC 1.2.1.38). Catalysed by N-acetyl-gamma-glutamyl-phosphate reductase: argC (BZ15_3779).
(4) N-Acetyl-L-glutamate 5-semialdehyde => N-Acetylornithine. N-Acetylornithine + 2-Oxoglutarate <=> N-Acetyl-L-glutamate 5-semialdehyde + L-Glutamate (R02283, EC 2.6.1.11). Catalysed by acetylornithine/N-succinyldiaminopimelate aminotransferase: astC.
(5) N-Acetylornithine => L-Ornithine. N-Acetylornithine + H2O <=> Acetate + L-Ornithine (R00669, EC 3.5.1.16). Catalysed by acetylornithine deacetylase: argE (BZ15_3778).

## Pentose phosphate pathway, non-oxidative phase, fructose-6P => ribose-5P (module M00007, complete in this genome)
(1) D-Fructose 6-phosphate + D-Glyceraldehyde 3-phosphate <=> D-Erythrose 4-phosphate + D-Xylulose 5-phosphate (R01067, EC 2.2.1.1). Catalysed by transketolase: BZ15_209, BZ15_210, tkt (BZ15_2649).
(2) D-Erythrose 4-phosphate + D-Fructose 6-phosphate <=> Sedoheptulose 7-phosphate + D-Glyceraldehyde 3-phosphate. Sedoheptulose 7-phosphate + D-Glyceraldehyde 3-phosphate <=> D-Erythrose 4-phosphate + D-Fructose 6-phosphate (R08575, EC 2.2.1.2). Catalysed by transaldolase: tal (BZ15_3106).
(3) Sedoheptulose 7-phosphate + D-Glyceraldehyde 3-phosphate <=> D-Ribose 5-phosphate + D-Xylulose 5-phosphate (R01641, EC 2.2.1.1). Catalysed by transketolase: BZ15_209, BZ15_210, tkt.
(4) D-Xylulose 5-phosphate <=> D-Ribulose 5-phosphate. D-Ribulose 5-phosphate <=> D-Xylulose 5-phosphate (R01529, EC 5.1.3.1). Catalysed by ribulose-phosphate 3-epimerase: rpe (BZ15_3413).
(5) D-Ribulose 5-phosphate <=> D-Ribose 5-phosphate. D-Ribose 5-phosphate <=> D-Ribulose 5-phosphate (R01056, EC 5.3.1.6). Catalysed by ribose 5-phosphate isomerase A: rpiA (BZ15_2262), rpiA (BZ15_2661); ribose 5-phosphate isomerase B: rpiB (BZ15_170).

## Serine biosynthesis, glycerate-3P => serine (module M00020, complete in this genome)
(1) 3-Phospho-D-glycerate <=> 3-Phosphonooxypyruvate. 3-Phospho-D-glycerate + NAD+ <=> 3-Phosphonooxypyruvate + NADH + H+ (R01513, EC 1.1.1.95). Catalysed by D-3-phosphoglycerate dehydrogenase / 2-oxoglutarate reductase: BZ15_2266, serA (BZ15_2662).
(2) 3-Phosphonooxypyruvate <=> O-Phospho-L-serine. O-Phospho-L-serine + 2-Oxoglutarate <=> 3-Phosphonooxypyruvate + L-Glutamate (R04173, EC 2.6.1.52). Catalysed by phosphoserine aminotransferase: serC (BZ15_2164).
(3) O-Phospho-L-serine => L-Serine. O-Phospho-L-serine + H2O <=> L-Serine + Orthophosphate (R00582, EC 3.1.3.3). Catalysed by phosphoserine phosphatase: serB (BZ15_3130).

## Phenylalanine biosynthesis, chorismate => phenylpyruvate => phenylalanine (module M00024, complete in this genome)
(1) Chorismate <=> Prephenate (R01715, EC 5.4.99.5). Catalysed by chorismate mutase: BZ15_2201; chorismate mutase / prephenate dehydratase: BZ15_248; chorismate mutase / prephenate dehydrogenase: tyrA (BZ15_244).
(2) Prephenate => Phenylpyruvate. Prephenate <=> Phenylpyruvate + H2O + CO2 (R01373, EC 4.2.1.51, 4.2.1.91). Catalysed by cyclohexadienyl dehydratase: BZ15_180; chorismate mutase / prephenate dehydratase: BZ15_248.
(3) Phenylpyruvate => L-Phenylalanine. L-Phenylalanine + 2-Oxoglutarate <=> Phenylpyruvate + L-Glutamate (R00694, EC 2.6.1.1, 2.6.1.57, 2.6.1.9). Catalysed by aspartate aminotransferase: aspC (BZ15_2142); histidinol-phosphate aminotransferase: hisC; aromatic-amino-acid transaminase: tyrB (BZ15_3251).

## Tyrosine biosynthesis, chorismate => HPP => tyrosine (module M00025, complete in this genome)
(1) Chorismate => Prephenate. Reaction R01715 (BZ15_2201, BZ15_248, tyrA), as in step 1 of module M00024.
(2) Prephenate => 3-(4-Hydroxyphenyl)pyruvate. Prephenate + NAD+ <=> 3-(4-Hydroxyphenyl)pyruvate + CO2 + NADH + H+ (R01728, EC 1.3.1.12). Catalysed by chorismate mutase / prephenate dehydrogenase: tyrA.
(3) 3-(4-Hydroxyphenyl)pyruvate => L-Tyrosine. L-Tyrosine + 2-Oxoglutarate <=> 3-(4-Hydroxyphenyl)pyruvate + L-Glutamate (R00734, EC 2.6.1.1, 2.6.1.57, 2.6.1.9). Catalysed by aspartate aminotransferase: aspC; histidinol-phosphate aminotransferase: hisC; aromatic-amino-acid transaminase: tyrB.

## Citrate cycle, first carbon oxidation, oxaloacetate => 2-oxoglutarate (module M00010, complete in this genome)
(1) Oxaloacetate + Acetyl-CoA => Citrate. Citrate + CoA <=> Acetyl-CoA + H2O + Oxaloacetate (R00351, EC 2.3.3.1). Catalysed by citrate synthase: gltA (BZ15_2455).
(2) Citrate => Isocitrate. Citrate <=> cis-Aconitate + H2O (R01325, EC 4.2.1.3). Catalysed by aconitate hydratase 2 / 2-methylisocitrate dehydratase: acnB (BZ15_107); aconitate hydratase A / 2-methylisocitrate dehydratase: acnA (BZ15_1319). Then: Isocitrate <=> cis-Aconitate + H2O (R01900, EC 4.2.1.3). Catalysed by aconitate hydratase 2 / 2-methylisocitrate dehydratase: acnB; aconitate hydratase A / 2-methylisocitrate dehydratase: acnA. Alternatively: Citrate <=> Isocitrate (R01324, EC 4.2.1.3). Catalysed by aconitate hydratase 2 / 2-methylisocitrate dehydratase: acnB; aconitate hydratase A / 2-methylisocitrate dehydratase: acnA.
(3) Isocitrate => 2-Oxoglutarate. Isocitrate + NADP+ <=> Oxalosuccinate + NADPH + H+ (R01899, EC 1.1.1.42). Catalysed by isocitrate dehydrogenase: icd (BZ15_1910). Then: Oxalosuccinate <=> 2-Oxoglutarate + CO2 (R00268, EC 1.1.1.42). Catalysed by isocitrate dehydrogenase: icd. Alternatively: Isocitrate + NADP+ <=> 2-Oxoglutarate + CO2 + NADPH + H+ (R00267, EC 1.1.1.42). Catalysed by isocitrate dehydrogenase: icd.

## Proline biosynthesis, glutamate => proline (module M00015, complete in this genome)
(1) L-Glutamate => L-Glutamyl 5-phosphate. ATP + L-Glutamate <=> ADP + L-Glutamyl 5-phosphate (R00239, EC 2.7.2.11). Catalysed by glutamate 5-kinase: proB (BZ15_311).
(2) L-Glutamyl 5-phosphate => L-Glutamate 5-semialdehyde. L-Glutamate 5-semialdehyde + Orthophosphate + NADP+ <=> L-Glutamyl 5-phosphate + NADPH + H+ (R03313, EC 1.2.1.41). Catalysed by glutamate-5-semialdehyde dehydrogenase: proA (BZ15_312).
(3) L-Glutamate 5-semialdehyde => (S)-1-Pyrroline-5-carboxylate. L-Glutamate 5-semialdehyde <=> (S)-1-Pyrroline-5-carboxylate + H2O (R03314). Non-enzymatic.
(4) (S)-1-Pyrroline-5-carboxylate => L-Proline. L-Proline + NADP+ <=> (S)-1-Pyrroline-5-carboxylate + NADPH + H+ (R01251, EC 1.5.1.2). Catalysed by pyrroline-5-carboxylate reductase: proC (BZ15_2633).

## Arginine biosynthesis, ornithine => arginine (module M00844, complete in this genome)
(1) Carbamoyl phosphate + L-Ornithine => L-Citrulline. Carbamoyl phosphate + L-Ornithine <=> Orthophosphate + L-Citrulline (R01398, EC 2.1.3.3). Catalysed by ornithine carbamoyltransferase: argF (BZ15_76).
(2) L-Citrulline + L-Aspartate => N-(L-Arginino)succinate. ATP + L-Citrulline + L-Aspartate <=> AMP + Diphosphate + N-(L-Arginino)succinate (R01954, EC 6.3.4.5). Catalysed by argininosuccinate synthase: argG (BZ15_1982).
(3) N-(L-Arginino)succinate => L-Arginine + Fumarate. N-(L-Arginino)succinate <=> Fumarate + L-Arginine (R01086, EC 4.3.2.1). Catalysed by argininosuccinate lyase: argH (BZ15_3781).

## Cysteine biosynthesis, serine => cysteine (module M00021, complete in this genome)
(1) L-Serine => O-Acetyl-L-serine. L-Serine + Acetyl-CoA <=> O-Acetyl-L-serine + CoA (R00586, EC 2.3.1.30). Catalysed by serine O-acetyltransferase: cysE (BZ15_3499).
(2) O-Acetyl-L-serine + Hydrogen sulfide => L-Cysteine. O-Acetyl-L-serine + Hydrogen sulfide <=> L-Cysteine + Acetate (R00897, EC 2.5.1.47). Catalysed by cysteine synthase: BZ15_3688, BZ15_381, cysK (BZ15_535).

## Isoleucine biosynthesis, pyruvate => 2-oxobutanoate (module M00535, partly present)
(1) Pyruvate => (R)-2-Methylmalate. Reaction R07399. No gene is listed for this step.
(2) (R)-2-Methylmalate => 2-Methylmaleate. (R)-2-Methylmalate <=> 2-Methylmaleate + H2O (R03896, EC 4.2.1.35). Catalysed by 3-isopropylmalate/(R)-2-methylmalate dehydratase large subunit: leuC (BZ15_3039); 3-isopropylmalate/(R)-2-methylmalate dehydratase small subunit: leuD (BZ15_3040).
(3) 2-Methylmaleate => D-erythro-3-Methylmalate. 2-Methylmaleate + H2O <=> D-erythro-3-Methylmalate (R03898, EC 4.2.1.35). Catalysed by 3-isopropylmalate/(R)-2-methylmalate dehydratase large subunit: leuC; 3-isopropylmalate/(R)-2-methylmalate dehydratase small subunit: leuD.
(4) D-erythro-3-Methylmalate => 2-Oxobutanoate. 2-Oxobutanoate + CO2 + NADH + H+ <=> D-erythro-3-Methylmalate + NAD+ (R00994, EC 1.1.1.85). Catalysed by 3-isopropylmalate dehydrogenase: leuB (BZ15_3038).

## Cysteine biosynthesis, methionine => cysteine (module M00609, partly present)
(1) L-Methionine => S-Adenosyl-L-methionine. Orthophosphate + Diphosphate + S-Adenosyl-L-methionine <=> ATP + L-Methionine + H2O (R00177, EC 2.5.1.6). Catalysed by S-adenosylmethionine synthetase: metK (BZ15_2644).
(2) S-Adenosyl-L-methionine => S-Adenosyl-L-homocysteine. Reaction R10404. No gene is listed for this step.
(3) S-Adenosyl-L-homocysteine => S-Ribosyl-L-homocysteine. S-Adenosyl-L-homocysteine + H2O <=> S-Ribosyl-L-homocysteine + Adenine (R00194, EC 3.2.2.9). Catalysed by adenosylhomocysteine nucleosidase: mtnN (BZ15_138).
(4) S-Ribosyl-L-homocysteine => L-Homocysteine. S-Ribosyl-L-homocysteine <=> (S)-4,5-Dihydroxypentane-2,3-dione + L-Homocysteine (R01291, EC 4.4.1.21). Catalysed by S-ribosylhomocysteine lyase: luxS (BZ15_227).
(5) L-Homocysteine => L-Cystathionine. Reaction R10305. No gene is listed for this step.
(6) L-Cystathionine => L-Cysteine. Reaction R01001. No gene is listed for this step.

## Formaldehyde assimilation, ribulose monophosphate pathway (module M00345, partly present)
(1) D-Ribulose 5-phosphate + Formaldehyde <=> D-arabino-Hex-3-ulose 6-phosphate. Reaction R05338. No gene is listed for this step.
(2) D-arabino-Hex-3-ulose 6-phosphate <=> D-Fructose 6-phosphate. Reaction R05339. No gene is listed for this step.
(3) D-Fructose 6-phosphate <=> D-Fructose 1,6-bisphosphate. ATP + D-Fructose 6-phosphate <=> ADP + D-Fructose 1,6-bisphosphate (R00756, EC 2.7.1.11). Catalysed by 6-phosphofructokinase 1: pfkA (BZ15_3491).
(4) D-Fructose 1,6-bisphosphate <=> D-Glyceraldehyde 3-phosphate. D-Fructose 1,6-bisphosphate <=> Glycerone phosphate + D-Glyceraldehyde 3-phosphate (R01068, EC 4.1.2.13). Catalysed by fructose-bisphosphate aldolase, class II: fbaA (BZ15_2656), BZ15_3744.

## Further reactions
* N-Acetyl-L-citrulline => L-Citrulline. N-Acetyl-L-citrulline + H2O <=> Acetate + L-Citrulline (R09107, EC 3.5.1.16). Catalysed by acetylornithine deacetylase: argE.
* L-Threonine => 2-Oxobutanoate. L-Threonine <=> 2-Oxobutanoate + Ammonia (R00996, EC 4.3.1.19). Catalysed by threonine dehydratase: BZ15_3614, ilvA (BZ15_3815).
* O-Phospho-L-homoserine => L-Threonine. O-Phospho-L-homoserine + H2O <=> L-Threonine + Orthophosphate (R01466, EC 4.2.3.1). Catalysed by threonine synthase: thrC (BZ15_3109).
* Prephenate => L-Arogenate. Oxaloacetate + L-Arogenate <=> L-Aspartate + Prephenate (R01731, EC 2.6.1.57). Catalysed by aromatic-amino-acid transaminase: tyrB.
* L-Arogenate => L-Phenylalanine. L-Arogenate <=> L-Phenylalanine + H2O + CO2 (R00691, EC 4.2.1.51, 4.2.1.91). Catalysed by cyclohexadienyl dehydratase: BZ15_180; chorismate mutase / prephenate dehydratase: BZ15_248.
* D-Ribose 5-phosphate => 5-Phospho-alpha-D-ribose 1-diphosphate. ATP + D-Ribose 5-phosphate <=> AMP + 5-Phospho-alpha-D-ribose 1-diphosphate (R01049, EC 2.7.6.1). Catalysed by ribose-phosphate pyrophosphokinase: prs (BZ15_1525).
* 3-Methyl-2-oxobutanoic acid => alpha-Isopropylmalate. alpha-Isopropylmalate + CoA <=> Acetyl-CoA + 3-Methyl-2-oxobutanoic acid + H2O (R01213, EC 2.3.3.13). Catalysed by 2-isopropylmalate synthase: leuA (BZ15_3037).
* alpha-Isopropylmalate => (2R,3S)-3-Isopropylmalate. (2R,3S)-3-Isopropylmalate <=> alpha-Isopropylmalate (R10170, EC 4.2.1.33). Catalysed by 3-isopropylmalate/(R)-2-methylmalate dehydratase large subunit: leuC; 3-isopropylmalate/(R)-2-methylmalate dehydratase small subunit: leuD.
* (2R,3S)-3-Isopropylmalate => 4-Methyl-2-oxopentanoate. (2R,3S)-3-Isopropylmalate + NAD+ <=> 4-Methyl-2-oxopentanoate + CO2 + NADH + H+ (R10052, EC 1.1.1.85). Catalysed by 3-isopropylmalate dehydrogenase: leuB.
* L-Aspartate <=> Oxaloacetate. L-Aspartate + 2-Oxoglutarate <=> Oxaloacetate + L-Glutamate (R00355, EC 2.6.1.1). Catalysed by aspartate aminotransferase: aspC.
* L-Aspartate => L-Asparagine. ATP + L-Aspartate + Ammonia <=> AMP + Diphosphate + L-Asparagine (R00483, EC 6.3.1.1). Catalysed by aspartate--ammonia ligase: asnA (BZ15_3569).
* L-Aspartate => L-Asparagine. ATP + L-Aspartate + L-Glutamine + H2O <=> AMP + Diphosphate + L-Asparagine + L-Glutamate (R00578, EC 6.3.5.4). Catalysed by asparagine synthase (glutamine-hydrolysing): asnB (BZ15_910).
* L-Glutamate => L-Glutamine. ATP + L-Glutamate + Ammonia <=> ADP + Orthophosphate + L-Glutamine (R00253, EC 6.3.1.2). Catalysed by glutamine synthetase: glnA (BZ15_3543).
* L-Glutamine => L-Glutamate. 2 L-Glutamate + NADP+ <=> L-Glutamine + 2-Oxoglutarate + NADPH + H+ (R00114, EC 1.4.1.13). Catalysed by glutamate synthase (NADPH) large chain: BZ15_4178; glutamate synthase (NADPH) small chain: BZ15_4177.
* L-Threonine <=> Glycine. L-Threonine <=> Glycine + Acetaldehyde (R00751, EC 4.1.2.48). Catalysed by threonine aldolase: ltaE (BZ15_2197).
* Glycine <=> L-Serine. 5,10-Methylenetetrahydrofolate + Glycine + H2O <=> Tetrahydrofolate + L-Serine (R00945, EC 2.1.2.1). Catalysed by glycine hydroxymethyltransferase: BZ15_623.
* L-Serine => Pyruvate. L-Serine <=> Pyruvate + Ammonia (R00220, EC 4.3.1.17, 4.3.1.19). Catalysed by L-serine dehydratase: BZ15_1778; threonine dehydratase: BZ15_3614, ilvA.
* 2-Oxoglutarate <=> L-Glutamate. L-Alanine + 2-Oxoglutarate <=> Pyruvate + L-Glutamate (R00258, EC 2.6.1.2). Catalysed by alanine-synthesizing transaminase: BZ15_979.
* (S)-1-Pyrroline-5-carboxylate => L-Proline. L-Proline + NAD+ <=> (S)-1-Pyrroline-5-carboxylate + NADH + H+ (R01248, EC 1.5.1.2). Catalysed by pyrroline-5-carboxylate reductase: proC.
* O-Phospho-L-serine => L-Cysteine. O-Phospho-L-serine + Hydrogen sulfide <=> L-Cysteine + Orthophosphate (R07274, EC 2.5.1.47). Catalysed by cysteine synthase: BZ15_3688, BZ15_381, cysK.
* O-Acetyl-L-serine => S-Sulfo-L-cysteine. O-Acetyl-L-serine + Thiosulfate <=> S-Sulfo-L-cysteine + Acetate (R03132, EC 2.5.1.144). Catalysed by S-sulfo-L-cysteine synthase (O-acetyl-L-serine-dependent): cysM (BZ15_515).
* L-Histidinol => L-Histidine. L-Histidinol + 2 NAD+ + H2O <=> L-Histidine + 2 NADH + 2 H+ (R01158, EC 1.1.1.23). Catalysed by histidinol dehydrogenase: hisD.
* L-Leucine <=> 4-Methyl-2-oxopentanoate. L-Leucine + 2-Oxoglutarate <=> 4-Methyl-2-oxopentanoate + L-Glutamate (R01090, EC 2.6.1.42). Catalysed by branched-chain amino acid aminotransferase: ilvE.

## Modules complete in this genome
* Valine/isoleucine biosynthesis, pyruvate => valine / 2-oxobutanoate => isoleucine (M00019)
* Serine biosynthesis, glycerate-3P => serine (M00020)
* Cysteine biosynthesis, serine => cysteine (M00021)
* Shikimate pathway, phosphoenolpyruvate + erythrose-4P => chorismate (M00022)
* Tryptophan biosynthesis, chorismate => tryptophan (M00023)
* Phenylalanine biosynthesis, chorismate => phenylpyruvate => phenylalanine (M00024)
* Tyrosine biosynthesis, chorismate => HPP => tyrosine (M00025)
* Histidine biosynthesis, PRPP => histidine (M00026)
* Ornithine biosynthesis, glutamate => ornithine (M00028)
* Citrate cycle, first carbon oxidation, oxaloacetate => 2-oxoglutarate (M00010)
* Glycolysis, core module involving three-carbon compounds (M00002)
* PRPP biosynthesis, ribose-5P => PRPP (M00005)
* Pentose phosphate pathway, non-oxidative phase, fructose-6P => ribose-5P (M00007)
* Proline biosynthesis, glutamate => proline (M00015)
* Lysine biosynthesis, succinyl-DAP pathway, aspartate => lysine (M00016)
* Methionine biosynthesis, aspartate => homoserine => methionine (M00017)
* Threonine biosynthesis, aspartate => homoserine => threonine (M00018)
* Isoleucine biosynthesis, threonine => 2-oxobutanoate => isoleucine (M00570)
* Leucine biosynthesis, 2-oxoisovalerate => 2-oxoisocaproate (M00432)
* Arginine biosynthesis, ornithine => arginine (M00844)
